One subsystem of Path2Models BMID000000141845, a genome-scale metabolic model of Chloracidobacterium thermophilum (strain B): 2 reactions and 1 gene.
The model assigns no subsystems; reactions are grouped by the KEGG pathway of their KEGG reaction, so a group may be only a fragment of its pathway. Arrows are two-way because the pipeline did not curate directions.

reaction | equation | compartment | EC | gene rule | PMID
1-hydroxymethylnaphthalene:NAD+ oxidoreductase | H(+) + NADH(2-) + 1-naphthaldehyde ⇌ (1-naphthyl)methanol + NAD(+) | intracellular | 1.1.1.1 | Cabther_A1652 | -
(2-naphthyl)methanol:NAD+ oxidoreductase | H(+) + NADH(2-) + 2-naphthaldehyde ⇌ (2-naphthyl)methanol + NAD(+) | intracellular | 1.1.1.1, 1.1.1.90 | Cabther_A1652 | -

Subsystem: Naphthalene degradation